De Novo Triacylglycerol Biosynthesis TG(22:0/16:0/18:0) (SMP0026617, PW027492)

Organism: Homo sapiens
Category: Metabolic

Description:
A triglyceride (TG, triacylglycerol, TAG, or triacylglyceride) is an ester derived from glycerol and three fatty acids. Triglycerides are the main constituents of body fat in humans and other animals, as well as vegetable fat. They are also present in the blood to enable the bidirectional transference of adipose fat and blood glucose from the liver, and are a major component of human skin oils. (Wikipedia) De novo biosynthesis of triglycerides is also known as the phosphatidic acid pathway, and it is mainly associated with the liver and adipose tissue. All membrane-localized enzymes are coloured dark green in the image. First, dihydroxyacetone phosphate (or glycerone phosphate) from glycolysis is used by the cytosolic enzyme glycerol-3-phosphate dehydrogenase [NAD(+)] to synthesize sn-glycerol 3-phosphate. Second, the mitochondrial outer membrane enzyme glycerol-3-phosphate acyltransferase esterifies an acyl-group to the sn-1 position of sn-glycerol 3-phosphate to form 1-acyl-sn-glycerol 3-phosphate (lysophosphatidic acid or LPA). The next three steps are localized to the endoplasmic reticulum membrane. The enzyme 1-acyl-sn-glycerol-3-phosphate acyltransferase converts LPA into phosphatidic acid (1,2-diacyl-sn-glycerol 3-phosphate) by esterifying an acyl-group to the sn-2 position of the glycerol backbone. Next, magnesium-dependent phosphatidate phosphatase catalyzes the conversion of phosphatidic acid into diacylglycerol. Last, the enzyme diacylglycerol O-acyltransferase synthesizes triacylglycerol from diacylglycerol and a fatty acyl-CoA.

Steps:
1. NADH + Dihydroxyacetone phosphate + Hydrogen Ion => NAD + Glycerol 3-phosphate; enzyme: Glycerol-3-phosphate dehydrogenase [NAD(+)], cytoplasmic (GPD1)
2. Docosanoyl-CoA + Glycerol 3-phosphate => Coenzyme A + LPA(22:0/0:0); enzyme: Glycerol-3-phosphate acyltransferase 1, mitochondrial (GPAM)
3. Palmityl-CoA + LPA(22:0/0:0) => Coenzyme A + PA(22:0/16:0); enzyme: 1-acyl-sn-glycerol-3-phosphate acyltransferase alpha (AGPAT1)
4. Water + PA(22:0/16:0) => DG(22:0/16:0/0:0) + Phosphate; enzyme: Phosphatidate phosphatase LPIN1 (LPIN1)
5. DG(22:0/16:0/0:0) + Stearoyl-CoA => Coenzyme A + TG(22:0/16:0/18:0); enzyme: Diacylglycerol O-acyltransferase 1 (DGAT1)

Linked pathways:
Glycolysis via Dihydroxyacetone phosphate

Proteins:
1-acyl-sn-glycerol-3-phosphate acyltransferase alpha (AGPAT1, Q99943); Diacylglycerol O-acyltransferase 1 (DGAT1, O75907); Glycerol-3-phosphate acyltransferase 1, mitochondrial (GPAM, Q9HCL2); Glycerol-3-phosphate dehydrogenase [NAD(+)], cytoplasmic (GPD1, P21695); Phosphatidate phosphatase LPIN1 (LPIN1, Q14693)

Metabolites:
Coenzyme A; DG(22:0/16:0/0:0); Dihydroxyacetone phosphate; Docosanoyl-CoA; Glycerol 3-phosphate; Hydrogen Ion; LPA(22:0/0:0); NAD; NADH; PA(22:0/16:0); Palmityl-CoA; Phosphate; Stearoyl-CoA; TG(22:0/16:0/18:0); Water

References:
PMID 18238778, PMID 21873652, PMID 16214399, PMID 8944226, PMID 24549054, PMID 7772607, PMID 14702039, PMID 17974005